AGORA2 Escherichia coli 10 0869: Thiamine metabolism
Organism: Escherichia coli 10 0869
15 reactions and 22 genes.

1. 4-amino-5-hydroxymethyl-2-methylpyrimidine synthetase (AHMMPS)
   5-amino-1-(5-phospho-D-ribosyl)imidazole + H2O → 4-Amino-5-hydroxymethyl-2-methylpyrimidine + glycolaldehyde + 0.5 O2 + phosphate  (cytosol)
   Genes: BC20_RS02505

2. hydroxymethylpyrimidine kinase (ATP) (HMPK1), EC 2.7.1.49
   4-Amino-5-hydroxymethyl-2-methylpyrimidine + ATP → 4-Amino-2-methyl-5-phosphomethylpyrimidine + ADP + H+  (cytosol)
   Genes: BC20_RS11945

3. phosphomethylpyrimidine kinase (PMPK), EC 2.7.4.7
   4-Amino-2-methyl-5-phosphomethylpyrimidine + ATP → 2-Methyl-4-amino-5-hydroxymethylpyrimidine diphosphate + ADP  (cytosol)
   Genes: 1005467.3.2685_18.peg

4. thiamine-phosphate diphosphorylase (TMPPP), EC 2.5.1.3
   2-Methyl-4-amino-5-hydroxymethylpyrimidine diphosphate + 4-Methyl-5-(2-phosphoethyl)-thiazole + H+ → Diphosphate + Thiamin monophosphate  (cytosol)
   Genes: BC20_RS02510

5. Thiamin Phosphatase (THMP), EC 3.1.3.1, 3.1.3.100, 3.1.3.2
   H2O + Thiamin monophosphate → phosphate + Thiamin  (cytosol)
   Genes: WP_001302045.1

6. thiamine kinase (TMK), EC 2.7.1.89
   ATP + Thiamin → ADP + H+ + Thiamin monophosphate  (cytosol)
   Genes: WP_001116570.1 or BC20_RS18225

7. thiamine-phosphate kinase (TMPK), EC 2.7.4.16
   ATP + Thiamin monophosphate → ADP + Thiamine diphosphate  (cytosol)
   Genes: BC20_RS22455 or WP_000742111.1

8. Thiamine-phosphate diphosphorylase (TMPPP_1)
   2-Methyl-4-amino-5-hydroxymethylpyrimidine diphosphate + 4-Methyl-5-[2-(phosphonooxy)ethyl]-1,3-thiazole-2-carboxylate + 2 H+ ⇌ CO2 + Diphosphate + Thiamin monophosphate  (cytosol)
   Genes: 1005467.3.4780_5.peg

9. thiaminase (TMN), EC 3.5.99.2
   H2O + Thiamin → 4-Amino-5-hydroxymethyl-2-methylpyrimidine + 4-Methyl-5-(2-hydroxyethyl)-thiazole + H+  (cytosol)
   Genes: BC20_RS21270 or WP_001237072.1

10. hydroxyethylthiazole kinase (HETZK), EC 2.7.1.50
   4-Methyl-5-(2-hydroxyethyl)-thiazole + ATP → 4-Methyl-5-(2-phosphoethyl)-thiazole + ADP + H+  (cytosol)
   Genes: BC20_RS11940 or WP_001195634.1

11. 4-amino-2-methyl-5-phosphomethylpyrimidine synthetase (AMPMS2)
   5-amino-1-(5-phospho-D-ribosyl)imidazole + H2O + NAD+ → 4-Amino-2-methyl-5-phosphomethylpyrimidine + 2 Formate + 3 H+ + NADH  (cytosol)

12. 4-amino-2-methyl-5-phosphomethylpyrimidine synthetase (AMPMS3)
   5-amino-1-(5-phospho-D-ribosyl)imidazole + S-Adenosyl-L-methionine → 4-Amino-2-methyl-5-phosphomethylpyrimidine + carbon monoxide + 5-Deoxyadenosine + Formate + 2 H+ + L-methionine  (cytosol)
   Genes: 1005467.3.4781_16.peg

13. tRNA uracil 4-sulfurtransferase (THII)
   Adenylyl-[ThiS protein] + S-sulfanylcysteine-[IscS protein] + NADPH ⇌ AMP + HS-[IscS protein] + NADP+ + Thiocarboxy-[ThiS protein]  (cytosol)
   Genes: 1005467.3.414_15.peg

14. Thiazole synthase (DXYTST)
   1-deoxy-D-xylulose 5-phosphate + Iminoglycine + Thiocarboxy-[ThiS protein] ⇌ 2-[(2R,5Z)-2-Carboxy-4-methylthiazol-5(2H)-ylidene]ethyl phosphate + 2 H2O + H+ + [ThiS protein]  (cytosol)
   Genes: 1005467.3.4777.peg

15. thiazole phosphate synthesis (THZPSN)
   ATP + L-cysteine + 1-deoxy-D-xylulose 5-phosphate + L-tyrosine → 4-Hydroxy-benzyl alcohol + 4-Methyl-5-(2-phosphoethyl)-thiazole + L-alanine + AMP + CO2 + H2O + H+ + Diphosphate  (cytosol)
   Genes: (BC20_RS02520 or WP_001166238.1) and unknown gene and WP_000144581.1 and BC20_RS02515 and BC20_RS02525 and unknown gene

Genes: BC20_RS02505, 1005467.3.4781_16.peg, 1005467.3.4777.peg, BC20_RS11940, WP_001195634.1, BC20_RS11945, 1005467.3.2685_18.peg, 1005467.3.414_15.peg, WP_001302045.1, BC20_RS02520, WP_001166238.1, WP_000144581.1, BC20_RS02515, BC20_RS02525, WP_001116570.1, BC20_RS18225, BC20_RS21270, WP_001237072.1, BC20_RS22455, WP_000742111.1, BC20_RS02510, 1005467.3.4780_5.peg